Carbon metabolism - Hymenobacter cellulosivorans
KEGG pathway hcf01200
Organism: Hymenobacter cellulosivorans (Prokaryotes > Bacteria > Bacteroidota > Hymenobacter)
Projected from a reference pathway through KEGG orthologs, so not all of it need apply to this organism.
Only part of this genome's gene assignments is listed here.
Class: Pathway map

Carbon metabolism is the most basic aspect of life. This map presents an overall view of central carbon metabolism, where the number of carbons is shown for each compound denoted by a circle, excluding a cofactor (CoA, CoM, THF, or THMPT) that is replaced by an asterisk. The map contains carbon utilization pathways of glycolysis (map00010), pentose phosphate pathway (map00030), and citrate cycle (map00020), and six known carbon fixation pathways (map00710 and map00720) as well as some pathways of methane metabolism (map00680). The six carbon fixation pathways are: (1) reductive pentose phosphate cycle (Calvin cycle) in plants and cyanobacteria that perform oxygenic photosynthesis, (2) reductive citrate cycle in photosynthetic green sulfur bacteria and some chemolithoautotrophs, (3) 3-hydroxypropionate bi-cycle in photosynthetic green nonsulfur bacteria, two variants of 4-hydroxybutyrate pathways in Crenarchaeota called (4) hydroxypropionate-hydroxybutyrate cycle and (5) dicarboxylate-hydroxybutyrate cycle, and (6) reductive acetyl-CoA pathway in methanogenic bacteria.

Pentose phosphate pathway (Pentose phosphate cycle) (module M00004, complete in this genome)
1) beta-D-Glucose 6-phosphate => D-Glucono-1,5-lactone 6-phosphate. beta-D-Glucose 6-phosphate + NADP+ <=> D-Glucono-1,5-lactone 6-phosphate + NADPH + H+ (R02736, EC 1.1.1.363, 1.1.1.49). Catalysed by glucose-6-phosphate 1-dehydrogenase: zwf (MUN80_20415). Alternatively: beta-D-Glucose 6-phosphate + NAD+ <=> D-Glucono-1,5-lactone 6-phosphate + NADH + H+ (R10907, EC 1.1.1.363). Catalysed by glucose-6-phosphate 1-dehydrogenase: zwf.
2) D-Glucono-1,5-lactone 6-phosphate => 6-Phospho-D-gluconate. D-Glucono-1,5-lactone 6-phosphate + H2O <=> 6-Phospho-D-gluconate (R02035, EC 3.1.1.31). Catalysed by 6-phosphogluconolactonase: pgl (MUN80_20420); 6-phosphogluconolactonase: MUN80_16130.
3) 6-Phospho-D-gluconate => D-Ribulose 5-phosphate. 6-Phospho-D-gluconate + NADP+ <=> D-Ribulose 5-phosphate + CO2 + NADPH + H+ (R01528, EC 1.1.1.44). Catalysed by 6-phosphogluconate dehydrogenase: gndA (MUN80_20410). Alternatively: 6-Phospho-D-gluconate + NAD+ <=> D-Ribulose 5-phosphate + CO2 + NADH + H+ (R10221, EC 1.1.1.343). Catalysed by 6-phosphogluconate dehydrogenase: gndA.
4) D-Ribulose 5-phosphate <=> D-Xylulose 5-phosphate (R01529, EC 5.1.3.1). Catalysed by ribulose-phosphate 3-epimerase: rpe (MUN80_17965).
5) From the product of step 3: D-Ribulose 5-phosphate <=> D-Ribose 5-phosphate. D-Ribose 5-phosphate <=> D-Ribulose 5-phosphate (R01056, EC 5.3.1.6). Catalysed by ribose 5-phosphate isomerase A: rpiA (MUN80_20425); ribose 5-phosphate isomerase B: rpiB (MUN80_04885).
6) D-Ribose 5-phosphate + D-Xylulose 5-phosphate <=> Sedoheptulose 7-phosphate + D-Glyceraldehyde 3-phosphate. Sedoheptulose 7-phosphate + D-Glyceraldehyde 3-phosphate <=> D-Ribose 5-phosphate + D-Xylulose 5-phosphate (R01641, EC 2.2.1.1). Catalysed by transketolase: MUN80_20755, MUN80_20765.
7) Sedoheptulose 7-phosphate + D-Glyceraldehyde 3-phosphate <=> D-Erythrose 4-phosphate + D-Fructose 6-phosphate (R08575, EC 2.2.1.2). Catalysed by transaldolase: fsa (MUN80_14945); transaldolase / glucose-6-phosphate isomerase: MUN80_09050.
8) D-Erythrose 4-phosphate + D-Xylulose 5-phosphate <=> D-Fructose 6-phosphate + D-Glyceraldehyde 3-phosphate. D-Fructose 6-phosphate + D-Glyceraldehyde 3-phosphate <=> D-Erythrose 4-phosphate + D-Xylulose 5-phosphate (R01067, EC 2.2.1.1). Catalysed by transketolase: MUN80_20755, MUN80_20765.
9) D-Fructose 6-phosphate <=> alpha-D-Glucose 6-phosphate. alpha-D-Glucose 6-phosphate <=> D-Fructose 6-phosphate (R13199, EC 5.3.1.9). Catalysed by transaldolase / glucose-6-phosphate isomerase: MUN80_09050.
10) alpha-D-Glucose 6-phosphate <=> beta-D-Glucose 6-phosphate (R02739, EC 5.3.1.9). Catalysed by transaldolase / glucose-6-phosphate isomerase: MUN80_09050.

Glycolysis, core module involving three-carbon compounds (module M00002, complete in this genome)
1) Glycerone phosphate <=> D-Glyceraldehyde 3-phosphate. D-Glyceraldehyde 3-phosphate <=> Glycerone phosphate (R01015, EC 5.3.1.1). Catalysed by triosephosphate isomerase (TIM): tpiA (MUN80_07525).
2) D-Glyceraldehyde 3-phosphate <=> 3-Phospho-D-glyceroyl phosphate. D-Glyceraldehyde 3-phosphate + Orthophosphate + NAD+ <=> 3-Phospho-D-glyceroyl phosphate + NADH + H+ (R01061, EC 1.2.1.12). Catalysed by glyceraldehyde 3-phosphate dehydrogenase (phosphorylating): gap (MUN80_20165).
3) 3-Phospho-D-glyceroyl phosphate <=> 3-Phospho-D-glycerate. ATP + 3-Phospho-D-glycerate <=> ADP + 3-Phospho-D-glyceroyl phosphate (R01512, EC 2.7.2.3). Catalysed by phosphoglycerate kinase: MUN80_12935.
4) 3-Phospho-D-glycerate <=> 2-Phospho-D-glycerate. 2-Phospho-D-glycerate <=> 3-Phospho-D-glycerate (R01518, EC 5.4.2.11, 5.4.2.12). Catalysed by 2,3-bisphosphoglycerate-dependent phosphoglycerate mutase: MUN80_13550; 2,3-bisphosphoglycerate-independent phosphoglycerate mutase: gpmI (MUN80_04550).
5) 2-Phospho-D-glycerate <=> Phosphoenolpyruvate. 2-Phospho-D-glycerate <=> Phosphoenolpyruvate + H2O (R00658, EC 4.2.1.11). Catalysed by enolase 1/2/3: eno (MUN80_00835).
6) Phosphoenolpyruvate => Pyruvate. ATP + Pyruvate <=> ADP + Phosphoenolpyruvate (R00200, EC 2.7.1.40). Catalysed by pyruvate kinase: pyk (MUN80_10195).

Citrate cycle, first carbon oxidation, oxaloacetate => 2-oxoglutarate (module M00010, complete in this genome)
1) Oxaloacetate + Acetyl-CoA <=> Citrate. Citrate + CoA <=> Acetyl-CoA + H2O + Oxaloacetate (R00351, EC 2.3.3.1). Catalysed by citrate synthase: MUN80_17440.
2) Citrate => Isocitrate. Citrate <=> cis-Aconitate + H2O (R01325, EC 4.2.1.3). Catalysed by aconitate hydratase A / 2-methylisocitrate dehydratase: MUN80_12390. Then: Isocitrate <=> cis-Aconitate + H2O (R01900, EC 4.2.1.3). Catalysed by aconitate hydratase A / 2-methylisocitrate dehydratase: MUN80_12390. Alternatively: Citrate <=> Isocitrate (R01324, EC 4.2.1.3). Catalysed by aconitate hydratase A / 2-methylisocitrate dehydratase: MUN80_12390.
3) Isocitrate => 2-Oxoglutarate. Isocitrate + NADP+ <=> Oxalosuccinate + NADPH + H+ (R01899, EC 1.1.1.42). Catalysed by isocitrate dehydrogenase: icd (MUN80_08775), MUN80_14070. Then: Oxalosuccinate <=> 2-Oxoglutarate + CO2 (R00268, EC 1.1.1.42). Catalysed by isocitrate dehydrogenase: icd, MUN80_14070. Alternatively: Isocitrate + NADP+ <=> 2-Oxoglutarate + CO2 + NADPH + H+ (R00267, EC 1.1.1.42). Catalysed by isocitrate dehydrogenase: icd, MUN80_14070. Alternatively: Isocitrate + NAD+ <=> 2-Oxoglutarate + CO2 + NADH + H+ (R00709, EC 1.1.1.41). Catalysed by isocitrate dehydrogenase (NAD+): MUN80_05500.

Glyoxylate cycle (module M00012, complete in this genome)
1) Acetyl-CoA + Oxaloacetate <=> Citrate. Reaction R00351 (MUN80_17440), as in step 1 of module M00010.
2) Citrate => cis-Aconitate. Reaction R01325 (MUN80_12390), as in step 2 of module M00010.
3) cis-Aconitate => Isocitrate. Reaction R01900 (MUN80_12390), as in step 2 of module M00010.
4) Isocitrate => Glyoxylate. Isocitrate <=> Succinate + Glyoxylate (R00479, EC 4.1.3.1). Catalysed by isocitrate/methylisocitrate lyase: aceA (MUN80_24205).
5) Acetyl-CoA + Glyoxylate <=> (S)-Malate. (S)-Malate + CoA <=> Acetyl-CoA + H2O + Glyoxylate (R00472, EC 2.3.3.9). Catalysed by malate synthase: aceB (MUN80_24210).
6) (S)-Malate <=> Oxaloacetate. (S)-Malate + NAD+ <=> Oxaloacetate + NADH + H+ (R00342, EC 1.1.1.37). Catalysed by malate dehydrogenase: mdh (MUN80_10805).

Glycine cleavage system (module M00621, complete in this genome)
1) Glycine + Lipoylprotein <=> [Protein]-S8-aminomethyldihydrolipoyllysine + CO2 (R03425, EC 1.4.4.2). Catalysed by glycine cleavage system P protein (glycine dehydrogenase): gcvP (MUN80_03005).
2) [Protein]-S8-aminomethyldihydrolipoyllysine + Tetrahydrofolate <=> Dihydrolipoylprotein + 5,10-Methylenetetrahydrofolate + Ammonia (R04125, EC 2.1.2.10). Catalysed by glycine cleavage system T protein (aminomethyltransferase): gcvT (MUN80_24250).
3) Dihydrolipoylprotein => Lipoylprotein. Dihydrolipoylprotein + NAD+ <=> Lipoylprotein + NADH + H+ (R03815, EC 1.8.1.4). Catalysed by dihydrolipoyl dehydrogenase: lpdA (MUN80_02875), lpdA (MUN80_11855).
4) From the substrate of step 2: Glycine + Tetrahydrofolate => Ammonia + 5,10-Methylenetetrahydrofolate. Glycine + Tetrahydrofolate + NAD+ <=> 5,10-Methylenetetrahydrofolate + Ammonia + CO2 + NADH + H+ (R01221, EC 1.4.1.27). Catalysed by glycine cleavage system P protein (glycine dehydrogenase): gcvP; dihydrolipoyl dehydrogenase: lpdA; glycine cleavage system T protein (aminomethyltransferase): gcvT; glycine cleavage system H protein: gcvH (MUN80_01760).

Cysteine biosynthesis, serine => cysteine (module M00021, complete in this genome)
1) L-Serine => O-Acetyl-L-serine. L-Serine + Acetyl-CoA <=> O-Acetyl-L-serine + CoA (R00586, EC 2.3.1.30). Catalysed by serine O-acetyltransferase: MUN80_10425.
2) O-Acetyl-L-serine + Hydrogen sulfide => L-Cysteine. O-Acetyl-L-serine + Hydrogen sulfide <=> L-Cysteine + Acetate (R00897, EC 2.5.1.47). Catalysed by cysteine synthase: cysK (MUN80_10430).

Phosphate acetyltransferase-acetate kinase pathway, acetyl-CoA => acetate (module M00579, complete in this genome)
1) Acetyl-CoA <=> Acetyl phosphate. Acetyl-CoA + Orthophosphate <=> CoA + Acetyl phosphate (R00230, EC 2.3.1.8). Catalysed by phosphate acetyltransferase: pta (MUN80_15525).
2) Acetyl phosphate <=> Acetate. ATP + Acetate <=> ADP + Acetyl phosphate (R00315, EC 2.7.2.1). Catalysed by acetate kinase: MUN80_15540.

Reductive pentose phosphate cycle (Calvin cycle) (module M00165, partly present)
1) CO2 + D-Ribulose 1,5-bisphosphate => 3-Phospho-D-glycerate. Reaction R00024.
2) 3-Phospho-D-glycerate <=> 3-Phospho-D-glyceroyl phosphate. Reaction R01512 (MUN80_12935), as in step 3 of module M00002.
3) 3-Phospho-D-glyceroyl phosphate <=> D-Glyceraldehyde 3-phosphate. Reaction R01061 (gap), as in step 2 of module M00002.
4) D-Glyceraldehyde 3-phosphate <=> Glycerone phosphate. Reaction R01015 (tpiA), as in step 1 of module M00002.
5) D-Glyceraldehyde 3-phosphate + Glycerone phosphate <=> D-Fructose 1,6-bisphosphate. D-Fructose 1,6-bisphosphate <=> Glycerone phosphate + D-Glyceraldehyde 3-phosphate (R01068, EC 4.1.2.13). Catalysed by fructose-bisphosphate aldolase, class II: fbaA (MUN80_25605).
6) D-Fructose 1,6-bisphosphate => D-Fructose 6-phosphate. D-Fructose 1,6-bisphosphate + H2O <=> D-Fructose 6-phosphate + Orthophosphate (R00762, EC 3.1.3.11). Catalysed by fructose-1,6-bisphosphatase I: fbp (MUN80_16515), fbp (MUN80_20300).
7) D-Fructose 6-phosphate + D-Glyceraldehyde 3-phosphate <=> D-Erythrose 4-phosphate + D-Xylulose 5-phosphate. Reaction R01067 (MUN80_20755, MUN80_20765), as in step 8 of module M00004.
8) D-Erythrose 4-phosphate + Glycerone phosphate => Sedoheptulose 1,7-bisphosphate. Sedoheptulose 1,7-bisphosphate <=> Glycerone phosphate + D-Erythrose 4-phosphate (R01829, EC 4.1.2.13). Catalysed by fructose-bisphosphate aldolase, class II: fbaA.
9) From the product of step 7: D-Erythrose 4-phosphate + D-Fructose 6-phosphate <=> Sedoheptulose 7-phosphate + D-Glyceraldehyde 3-phosphate. Reaction R08575 (fsa, MUN80_09050), as in step 7 of module M00004.
10) From the product of step 8: Sedoheptulose 1,7-bisphosphate => Sedoheptulose 7-phosphate. Reaction R01845.
11) Sedoheptulose 7-phosphate + D-Glyceraldehyde 3-phosphate <=> D-Ribose 5-phosphate + D-Xylulose 5-phosphate. Reaction R01641 (MUN80_20755, MUN80_20765), as in step 6 of module M00004.
12) D-Ribose 5-phosphate <=> D-Ribulose 5-phosphate. Reaction R01056 (rpiA, rpiB), as in step 5 of module M00004.
13) From the product of step 11: D-Xylulose 5-phosphate <=> D-Ribulose 5-phosphate. Reaction R01529 (rpe), as in step 4 of module M00004.
14) D-Ribulose 5-phosphate => D-Ribulose 1,5-bisphosphate. Reaction R01523.

Citrate cycle (TCA cycle, Krebs cycle) (module M00009, partly present)
1) Acetyl-CoA + Oxaloacetate <=> Citrate. Reaction R00351 (MUN80_17440), as in step 1 of module M00010.
2) Citrate => Isocitrate. Reaction R01325 (MUN80_12390), as in step 2 of module M00010. Then: Reaction R01900 (MUN80_12390), as in step 2 of module M00010. Alternatively: Reaction R01324 (MUN80_12390), as in step 2 of module M00010.
3) Isocitrate => 2-Oxoglutarate. Reaction R01899 (icd, MUN80_14070), as in step 3 of module M00010. Then: Reaction R00268 (icd, MUN80_14070), as in step 3 of module M00010. Alternatively: Reaction R00267 (icd, MUN80_14070), as in step 3 of module M00010. Alternatively: Reaction R00709 (MUN80_05500), as in step 3 of module M00010.
4) 2-Oxoglutarate + Enzyme N6-(lipoyl)lysine => [Dihydrolipoyllysine-residue succinyltransferase] S-succinyldihydrolipoyllysine. 2-Oxoglutarate + Thiamin diphosphate <=> 3-Carboxy-1-hydroxypropyl-ThPP + CO2 (R00621, EC 1.2.4.2). Catalysed by 2-oxoglutarate dehydrogenase E1 component: MUN80_02935. Then: 3-Carboxy-1-hydroxypropyl-ThPP + Enzyme N6-(lipoyl)lysine <=> [Dihydrolipoyllysine-residue succinyltransferase] S-succinyldihydrolipoyllysine + Thiamin diphosphate (R03316, EC 1.2.4.2). Catalysed by 2-oxoglutarate dehydrogenase E1 component: MUN80_02935. Alternatively: 2-Oxoglutarate + Enzyme N6-(lipoyl)lysine <=> [Dihydrolipoyllysine-residue succinyltransferase] S-succinyldihydrolipoyllysine + CO2 (R01700, EC 1.2.4.2). Catalysed by 2-oxoglutarate dehydrogenase E1 component: MUN80_02935.
5) [Dihydrolipoyllysine-residue succinyltransferase] S-succinyldihydrolipoyllysine => Succinyl-CoA + Enzyme N6-(dihydrolipoyl)lysine. Succinyl-CoA + Enzyme N6-(dihydrolipoyl)lysine <=> CoA + [Dihydrolipoyllysine-residue succinyltransferase] S-succinyldihydrolipoyllysine (R02570, EC 2.3.1.61). Catalysed by 2-oxoglutarate dehydrogenase E2 component (dihydrolipoamide succinyltransferase): odhB (MUN80_02930), MUN80_16715.
6) Enzyme N6-(dihydrolipoyl)lysine => Enzyme N6-(lipoyl)lysine. Enzyme N6-(dihydrolipoyl)lysine + NAD+ <=> Enzyme N6-(lipoyl)lysine + NADH + H+ (R07618, EC 1.8.1.4). Catalysed by dihydrolipoyl dehydrogenase: lpdA.
7) Succinyl-CoA <=> Succinate. ATP + Succinate + CoA <=> ADP + Orthophosphate + Succinyl-CoA (R00405, EC 6.2.1.5). Catalysed by succinyl-CoA synthetase alpha subunit: sucD (MUN80_09400); succinyl-CoA synthetase beta subunit: sucC (MUN80_12865).
8) Succinate <=> Fumarate. Quinone + Succinate <=> Hydroquinone + Fumarate (R02164, EC 1.3.5.1). Catalysed by succinate dehydrogenase iron-sulfur subunit: MUN80_12330.
9) Fumarate <=> (S)-Malate. (S)-Malate <=> Fumarate + H2O (R01082, EC 4.2.1.2). Catalysed by fumarate hydratase, class II: fumC (MUN80_04680).
10) (S)-Malate => Oxaloacetate. Reaction R00342 (mdh), as in step 6 of module M00012. Alternatively: (S)-Malate + Quinone <=> Oxaloacetate + Hydroquinone (R00361, EC 1.1.5.4). Catalysed by malate dehydrogenase (quinone): MUN80_14145.

Semi-phosphorylative Entner-Doudoroff pathway, gluconate => glycerate-3P (module M00308, partly present)
1) D-Gluconic acid => 2-Dehydro-3-deoxy-D-gluconate. Reaction R01538.
2) 2-Dehydro-3-deoxy-D-gluconate => 2-Dehydro-3-deoxy-6-phospho-D-gluconate. ATP + 2-Dehydro-3-deoxy-D-gluconate <=> ADP + 2-Dehydro-3-deoxy-6-phospho-D-gluconate (R01541, EC 2.7.1.45). Catalysed by 2-dehydro-3-deoxygluconokinase: MUN80_20320.
3) 2-Dehydro-3-deoxy-6-phospho-D-gluconate <=> D-Glyceraldehyde 3-phosphate + Pyruvate (R05605, EC 4.1.2.14). Catalysed by 2-dehydro-3-deoxyphosphogluconate aldolase / (4S)-4-hydroxy-2-oxoglutarate aldolase: MUN80_13545, MUN80_20315, MUN80_20430.
4) D-Glyceraldehyde 3-phosphate <=> 3-Phospho-D-glyceroyl phosphate. Reaction R01061 (gap), as in step 2 of module M00002.
5) 3-Phospho-D-glyceroyl phosphate <=> 3-Phospho-D-glycerate. Reaction R01512 (MUN80_12935), as in step 3 of module M00002.

Propanoyl-CoA metabolism, propanoyl-CoA => succinyl-CoA (module M00741, partly present)
1) Propanoyl-CoA => (S)-Methylmalonyl-CoA. ATP + Propanoyl-CoA + HCO3- <=> ADP + Orthophosphate + (S)-Methylmalonyl-CoA (R01859, EC 6.4.1.3). Catalysed by propionyl-CoA carboxylase beta subunit: MUN80_11135.
2) (S)-Methylmalonyl-CoA => (R)-Methylmalonyl-CoA. (R)-Methylmalonyl-CoA <=> (S)-Methylmalonyl-CoA (R02765, EC 5.1.99.1). Catalysed by methylmalonyl-CoA/ethylmalonyl-CoA epimerase: mce (MUN80_22005).
3) (R)-Methylmalonyl-CoA <=> Succinyl-CoA (R00833, EC 5.4.99.2). Catalysed by methylmalonyl-CoA mutase: MUN80_24480, scpA (MUN80_24490).

Serine biosynthesis, glycerate-3P => serine (module M00020, partly present)
1) 3-Phospho-D-glycerate => 3-Phosphonooxypyruvate. 3-Phospho-D-glycerate + NAD+ <=> 3-Phosphonooxypyruvate + NADH + H+ (R01513, EC 1.1.1.95). Catalysed by D-3-phosphoglycerate dehydrogenase / 2-oxoglutarate reductase: MUN80_10875, MUN80_16020, serA (MUN80_23535).
2) 3-Phosphonooxypyruvate => O-Phospho-L-serine. O-Phospho-L-serine + 2-Oxoglutarate <=> 3-Phosphonooxypyruvate + L-Glutamate (R04173, EC 2.6.1.52). Catalysed by phosphoserine aminotransferase: MUN80_16605.
3) O-Phospho-L-serine => L-Serine. Reaction R00582.

Further reactions
  Acetyl-CoA => Malonyl-CoA. ATP + Acetyl-CoA + HCO3- <=> ADP + Orthophosphate + Malonyl-CoA (R00742, EC 6.4.1.2). Catalysed by acetyl-CoA carboxylase, biotin carboxylase subunit: accC (MUN80_15965), accC (MUN80_17850); acetyl-CoA carboxylase carboxyl transferase subunit alpha: MUN80_19405; acetyl-CoA carboxylase carboxyl transferase subunit beta: accD (MUN80_25195); acetyl-CoA carboxylase biotin carboxyl carrier protein: accB (MUN80_15970).
  Crotonoyl-CoA <=> (S)-3-Hydroxybutanoyl-CoA. (S)-3-Hydroxybutanoyl-CoA <=> Crotonoyl-CoA + H2O (R03026, EC 4.2.1.150). Catalysed by short-chain-enoyl-CoA hydratase: MUN80_01685.
  (S)-3-Hydroxybutanoyl-CoA <=> Acetoacetyl-CoA. (S)-3-Hydroxybutanoyl-CoA + NAD+ <=> Acetoacetyl-CoA + NADH + H+ (R01975, EC 1.1.1.35). Catalysed by 3-hydroxyacyl-CoA dehydrogenase: MUN80_07340.
  Acetoacetyl-CoA <=> Acetyl-CoA. 2 Acetyl-CoA <=> CoA + Acetoacetyl-CoA (R00238, EC 2.3.1.9). Catalysed by acetyl-CoA C-acetyltransferase: MUN80_15790.
  (2S)-Ethylmalonyl-CoA <=> (2R)-Ethylmalonyl-CoA (R09979, EC 5.1.99.1). Catalysed by methylmalonyl-CoA/ethylmalonyl-CoA epimerase: mce.
  Pyruvate => Oxaloacetate. ATP + Pyruvate + HCO3- <=> ADP + Orthophosphate + Oxaloacetate (R00344, EC 6.4.1.1). Catalysed by pyruvate carboxylase: MUN80_14750.
  D-Fructose 6-phosphate => D-Fructose 1,6-bisphosphate. ATP + D-Fructose 6-phosphate <=> ADP + D-Fructose 1,6-bisphosphate (R00756, EC 2.7.1.11). Catalysed by 6-phosphofructokinase 1: pfkA (MUN80_20835); 6-phosphofructokinase 2: MUN80_08470.
  Hydrogen peroxide => Oxygen. 2 Hydrogen peroxide <=> Oxygen + 2 H2O (R00009, EC 1.11.1.6). Catalysed by catalase: MUN80_03760, MUN80_18635.
  Glycine => L-Serine. 5,10-Methylenetetrahydrofolate + Glycine + H2O <=> Tetrahydrofolate + L-Serine (R00945, EC 2.1.2.1). Catalysed by glycine hydroxymethyltransferase: MUN80_04875.
  Acetate => Acetyl-CoA. ATP + Acetate + CoA <=> AMP + Diphosphate + Acetyl-CoA (R00235, EC 6.2.1.1). Catalysed by acetyl-CoA synthetase: acs (MUN80_16960).
  10-Formyltetrahydrofolate => 5,10-Methenyltetrahydrofolate. 5,10-Methenyltetrahydrofolate + H2O <=> 10-Formyltetrahydrofolate + H+ (R01655, EC 3.5.4.9). Catalysed by methylenetetrahydrofolate dehydrogenase (NADP+) / methenyltetrahydrofolate cyclohydrolase: MUN80_17415.
  5,10-Methenyltetrahydrofolate => 5,10-Methylenetetrahydrofolate. 5,10-Methylenetetrahydrofolate + NADP+ <=> 5,10-Methenyltetrahydrofolate + NADPH (R01220, EC 1.5.1.5). Catalysed by methylenetetrahydrofolate dehydrogenase (NADP+) / methenyltetrahydrofolate cyclohydrolase: MUN80_17415.
  5,10-Methylenetetrahydrofolate => 5-Methyltetrahydrofolate. 5-Methyltetrahydrofolate + NAD+ <=> 5,10-Methylenetetrahydrofolate + NADH + H+ (R07168, EC 1.5.1.54). Catalysed by methylenetetrahydrofolate reductase (NADH): metF (MUN80_03820).
  Propanoyl-CoA => Propenoyl-CoA. Electron-transferring flavoprotein + Propanoyl-CoA <=> Reduced electron-transferring flavoprotein + Propenoyl-CoA (R04432, EC 1.3.8.1). Catalysed by butyryl-CoA dehydrogenase: MUN80_01410.
  3-Oxopropanoate => Acetyl-CoA. 3-Oxopropanoate + CoA + NAD+ <=> Acetyl-CoA + CO2 + NADH + H+ (R00705, EC 1.2.1.18, 1.2.1.27). Catalysed by malonate-semialdehyde dehydrogenase (acetylating) / methylmalonate-semialdehyde dehydrogenase: MUN80_13560.
  3-Oxopropanoate => Acetyl-CoA. 3-Oxopropanoate + CoA + NADP+ <=> Acetyl-CoA + CO2 + NADPH + H+ (R00706, EC 1.2.1.18). Catalysed by malonate-semialdehyde dehydrogenase (acetylating) / methylmalonate-semialdehyde dehydrogenase: MUN80_13560.
  Oxaloacetate => Phosphoenolpyruvate. ATP + Oxaloacetate <=> ADP + Phosphoenolpyruvate + CO2 (R00341, EC 4.1.1.49). Catalysed by phosphoenolpyruvate carboxykinase (ATP): pckA (MUN80_19345).
  (S)-Malate <=> Pyruvate + CO2. (S)-Malate + NADP+ <=> Pyruvate + CO2 + NADPH + H+ (R00216, EC 1.1.1.40). Catalysed by malate dehydrogenase (oxaloacetate-decarboxylating)(NADP+): MUN80_01745.
  2-Oxoglutarate <=> L-Glutamate. L-Glutamate + NADP+ + H2O <=> 2-Oxoglutarate + Ammonia + NADPH + H+ (R00248, EC 1.4.1.3). Catalysed by glutamate dehydrogenase (NAD(P)+): MUN80_05680.
  (Z)-But-2-ene-1,2,3-tricarboxylate <=> (2S,3R)-3-Hydroxybutane-1,2,3-tricarboxylate. (2S,3R)-3-Hydroxybutane-1,2,3-tricarboxylate <=> (Z)-But-2-ene-1,2,3-tricarboxylate + H2O (R04425, EC 4.2.1.99). Catalysed by aconitate hydratase A / 2-methylisocitrate dehydratase: MUN80_12390.
  Pyruvate => Acetyl-CoA. Pyruvate + CoA + NAD+ <=> Acetyl-CoA + CO2 + NADH + H+ (R00209, EC 1.2.1.104). Catalysed by pyruvate dehydrogenase E1 component subunit alpha: pdhA (MUN80_05205); pyruvate dehydrogenase E1 component subunit beta: MUN80_15490; dihydrolipoyl dehydrogenase: lpdA; pyruvate dehydrogenase E2 component (dihydrolipoyllysine-residue acetyltransferase): MUN80_22605.
  Butanoyl-CoA => Crotonoyl-CoA. Butanoyl-CoA + FAD <=> FADH2 + Crotonoyl-CoA (R01175, EC 1.3.8.1). Catalysed by butyryl-CoA dehydrogenase: MUN80_01410.
  (S)-3-Hydroxybutanoyl-CoA <=> Acetoacetyl-CoA. (S)-3-Hydroxybutanoyl-CoA + NADP+ <=> Acetoacetyl-CoA + NADPH + H+ (R01976, EC 1.1.1.157). Catalysed by 3-hydroxybutyryl-CoA dehydrogenase: MUN80_11230, MUN80_17500.
  2-Oxoglutarate => Succinyl-CoA. 2-Oxoglutarate + CoA + NAD+ <=> Succinyl-CoA + CO2 + NADH + H+ (R08549, EC 1.2.1.105). Catalysed by 2-oxoglutarate dehydrogenase E1 component: MUN80_02935; dihydrolipoyl dehydrogenase: lpdA; 2-oxoglutarate dehydrogenase E2 component (dihydrolipoamide succinyltransferase): odhB, MUN80_16715.
  alpha-D-Glucose 6-phosphate <=> beta-D-Fructose 6-phosphate (R02740, EC 5.3.1.9). Catalysed by transaldolase / glucose-6-phosphate isomerase: MUN80_09050.
  L-Serine => Ammonia + Pyruvate. L-Serine <=> Pyruvate + Ammonia (R00220, EC 4.3.1.17, 4.3.1.19). Catalysed by L-serine dehydratase: sdaAA (MUN80_06895), sdaAB (MUN80_18680); threonine dehydratase: ilvA (MUN80_25660).
  D-Gluconic acid => 6-Phospho-D-gluconate. ATP + D-Gluconic acid <=> ADP + 6-Phospho-D-gluconate (R01737, EC 2.7.1.12). Catalysed by gluconokinase: MUN80_08240.
  Links beta-D-Glucose and D-Glucono-1,5-lactone. beta-D-Glucose + NAD+ <=> D-Glucono-1,5-lactone + NADH + H+ (R01520, EC 1.1.1.47). Catalysed by glucose 1-dehydrogenase: MUN80_21925.
  D-Glucono-1,5-lactone => D-Gluconic acid. D-Glucono-1,5-lactone + H2O <=> D-Gluconic acid (R01519, EC 3.1.1.17). Catalysed by gluconolactonase: MUN80_06200.
  Links beta-D-Glucose and D-Glucono-1,5-lactone. beta-D-Glucose + NADP+ <=> D-Glucono-1,5-lactone + NADPH + H+ (R01521, EC 1.1.1.47). Catalysed by glucose 1-dehydrogenase: MUN80_21925.

Modules complete in this genome
  Cysteine biosynthesis, serine => cysteine (M00021)
  Citrate cycle, first carbon oxidation, oxaloacetate => 2-oxoglutarate (M00010)
  Glyoxylate cycle (M00012)
  Glycolysis, core module involving three-carbon compounds (M00002)
  Pentose phosphate pathway (Pentose phosphate cycle) (M00004)
  Pentose phosphate pathway, oxidative phase, glucose-6P => ribulose-5P (M00006)
  Pentose phosphate pathway, non-oxidative phase, fructose-6P => ribose-5P (M00007)
  Glycine cleavage system (M00621)
  Phosphate acetyltransferase-acetate kinase pathway, acetyl-CoA => acetate (M00579)
  Pyruvate oxidation, pyruvate => acetyl-CoA (M00307)
